One subsystem of Automatically generated from KEGG database (eljungqvist/eciGEL), a genome-scale metabolic model of an organism or community that the file does not name: 4 reactions and 2 genes.

reaction | equation | compartment | EC | gene rule | PMID
ATP:alpha-D-glucose-1-phosphate adenylyltransferase | ATP + H+ + D-Glucose 1-phosphate + 0.154768 prot_AKU26153.1 -> Diphosphate + ADP-glucose | cytosol | 2.7.7.27 | IB49_06310 | -
ATP:alpha-D-glucose-1-phosphate adenylyltransferase (reversible) | Diphosphate + ADP-glucose + 0.514779 prot_AKU26153.1 -> ATP + H+ + D-Glucose 1-phosphate | cytosol | 2.7.7.27 | IB49_06310 | -
ATP:alpha-D-glucose-1-phosphate adenylyltransferase | ATP + H+ + D-Glucose 1-phosphate + 0.766707 prot_AKU26152.1 -> Diphosphate + ADP-glucose | cytosol | 2.7.7.27 | IB49_06305 | -
ATP:alpha-D-glucose-1-phosphate adenylyltransferase (reversible) | Diphosphate + ADP-glucose + 1.81228 prot_AKU26152.1 -> ATP + H+ + D-Glucose 1-phosphate | cytosol | 2.7.7.27 | IB49_06305 | -

Subsystem: Starch and sucrose metabolism, Amino sugar and nucleotide sugar metabolism